Nucleotide salvage pathway in Streptococcus salivarius JIM8777
Subsystem of AGORA 1.03 Streptococcus salivarius JIM8777, a genome-scale metabolic model of Streptococcus salivarius JIM8777. It holds 4 reactions and 4 genes.

1. Adenine Phosphoribosyltransferase, EC 2.4.2.7, 2.4.2.8
   Adenine + 5-Phospho-alpha-D-ribose 1-diphosphate -> AMP + Diphosphate  (cytosol)
   Genes: g.26457.CDS.274

2. Guanine Phosphoribosyltransferase, EC 2.4.2.22, 2.4.2.7, 2.4.2.8
   Guanine + 5-Phospho-alpha-D-ribose 1-diphosphate -> GMP + Diphosphate  (cytosol)
   Genes: g.26457.CDS.202

3. Hypoxanthine Phosphoribosyltransferase (Hypoxanthine), EC 2.4.2.8
   Hypoxanthine + 5-Phospho-alpha-D-ribose 1-diphosphate -> IMP + Diphosphate  (cytosol)
   Genes: g.26457.CDS.202

4. uracil phosphoribosyltransferase, EC 2.4.2.9
   5-Phospho-alpha-D-ribose 1-diphosphate + uracil -> Diphosphate + UMP  (cytosol)
   Genes: g.26457.CDS.872 and (g.26457.CDS.960 or g.26457.CDS.872)

Genes: g.26457.CDS.274, g.26457.CDS.202, g.26457.CDS.872, g.26457.CDS.960